SRR9274796.asm1 (Gibbons-Lab/2021_microbiome_course_data): Alanine and Aspartate Metabolism
Organism: an organism or community that the file does not name
7 reactions and 12 genes.
The model file names no subsystems; reactions are grouped by the subsystem or pathway that their identifiers have in BiGG, VMH, KEGG or MetaCyc, so a group may be only a fragment of its pathway.

1. Alanine racemase, EC 5.1.1.1
   L-Alanine <=> D-Alanine  (cytosol)
   Genes: k141_13_127 or k141_54_171
   Rhea 20249, 20250; KEGG R00401; MetaNetX MNXR95693

2. L-alanine transaminase, EC 2.6.1.2
   2-Oxoglutarate + L-Alanine <=> L-Glutamate + Pyruvate  (cytosol)
   Genes: k141_17_3 or k141_24_10 or k141_45_28 or k141_8_5
   Rhea 19453, 19454; KEGG R00258; MetaNetX MNXR95698

3. Aspartate transaminase, EC 2.6.1.1
   2-Oxoglutarate + L-Aspartate <=> L-Glutamate + Oxaloacetate  (cytosol)
   Genes: k141_22_22 or k141_24_10 or k141_39_30 or k141_45_28 or k141_8_5
   Rhea 21824, 21825; KEGG R00355; MetaNetX MNXR96079

4. L-asparaginase, EC 3.5.1.1, 3.5.1.38, 3.5.5.4
   L-Asparagine + H2O => L-Aspartate + Ammonium  (cytosol)
   Genes: k141_51_35 or k141_54_163
   Rhea 21016, 21017; KEGG R00485; MetaNetX MNXR96056

5. Asparagine synthase (glutamine-hydrolysing), EC 6.3.5.4
   L-Aspartate + ATP + L-Glutamine + H2O => AMP + L-Asparagine + L-Glutamate + H+ + Diphosphate  (cytosol)
   Genes: k141_51_35
   Rhea 12228, 12229; KEGG R00578; MetaNetX MNXR96059

6. L-aspartate oxidase, EC 1.4.3.16, 1.4.3.2
   L-Aspartate + H2O + O2 => Hydrogen peroxide + Ammonium + Oxaloacetate  (cytosol)
   Genes: k141_72_78
   Rhea 19025, 19026; KEGG R00357; MetaNetX MNXR96088

7. L-aspartase, EC 4.3.1.1
   L-Aspartate => Fumarate + Ammonium  (cytosol)
   Genes: k141_13_65
   Rhea 16601, 16602; KEGG R00490; MetaNetX MNXR96099

Genes: k141_13_127, k141_54_171, k141_17_3, k141_24_10, k141_45_28, k141_8_5, k141_51_35, k141_54_163, k141_72_78, k141_13_65, k141_22_22, k141_39_30